One subsystem of 1400053.0 (lanl/friendlyNets), a genome-scale metabolic model of Bacteroidales bacterium CF: 11 reactions and 10 genes.
The model file names no subsystems; reactions are grouped by the subsystem or pathway that their identifiers have in BiGG, VMH, KEGG or MetaCyc, so a group may be only a fragment of its pathway.

reaction | equation | compartment | EC | gene rule | PMID
ATP:D-ribose 5-phosphotransferase | D-Ribose + ATP -> ADP + H+ + ribose-5-phosphate | cytosol | 2.7.1.15 | AGY52825.1 | -
D-ribose-5-phosphate aldose-ketose-isomerase | ribose-5-phosphate <-> D-Ribulose5-phosphate | cytosol | 5.3.1.6 | AGY53123.1 | -
D-Ribulose-5-phosphate 3-epimerase | D-Ribulose5-phosphate <-> D-Xylulose5-phosphate | cytosol | 5.1.3.1 | AGY54012.1 | -
Sedoheptulose-7-phosphate:D-glyceraldehyde-3-phosphate glycolaldehyde transferase | Glyceraldehyde3-phosphate + Sedoheptulose7-phosphate <-> ribose-5-phosphate + D-Xylulose5-phosphate | cytosol | 2.2.1.1 | AGY52702.1 or AGY52701.1 | -
ATP:D-ribose-5-phosphate diphosphotransferase | ATP + ribose-5-phosphate <-> AMP + H+ + PRPP | cytosol | 2.7.6.1 | AGY53202.1 | -
6-Phospho-D-glucono-1,5-lactone lactonohydrolase | 6-phospho-D-glucono-1-5-lactone + H2O -> H+ + 6-Phospho-D-gluconate | cytosol | 3.1.1.31 | AGY53552.1 | -
6-Phospho-D-gluconate:NADP+ 2-oxidoreductase (decarboxylating) | NADP + 6-Phospho-D-gluconate -> NADPH + CO2 + D-Ribulose5-phosphate | cytosol | 1.1.1.351, 1.1.1.44 | AGY53550.1 | -
2-deoxy-D-ribose-5-phosphate acetaldehyde-lyase (D-glyceraldehyde-3-phosphate-forming) | deoxyribose-5-phosphate <-> Acetaldehyde + Glyceraldehyde3-phosphate | cytosol | 4.1.2.4 | AGY53962.1 | -
sedoheptulose-7-phosphate:D-glyceraldehyde-3-phosphate glyceronetransferase | Sedoheptulose7-phosphate + Glyceraldehyde3-phosphate <-> D-fructose-6-phosphate + D-Erythrose4-phosphate | cytosol | 2.2.1.2 | AGY54138.1 | -
TRANSALDOL-RXN | Glyceraldehyde3-phosphate + Sedoheptulose7-phosphate -> D-Erythrose4-phosphate + 6-O-phosphonato-beta-D-fructofuranose | cytosol | 2.2.1.2 | - | -
Deoxyribokinase | ADP + H+ + deoxyribose-5-phosphate <-> Thyminose + ATP | cytosol | 2.7.1.15 | AGY52825.1 | -

Subsystem: Pentose phosphate pathway